akk_GCF_018847155.1 (Zhangjyfree/fast-mic-manuscript): L-arginine degradation X (arginine monooxygenase pathway)
Organism: an organism or community that the file does not name
9 reactions and 2 genes.

1. Acetamide amidohydrolase, EC 3.5.1.4
   H2O + Acetamide => NH3 + Acetate  (cytosol)
   Genes: NZ_CP072024_1_1961

2. L-Arginine:oxygen 2-oxidoreductase (decarboxylating), EC 1.13.12.1
   O2 + L-Arginine => H2O + CO2 + 4-Guanidinobutanamide  (cytosol)
   Genes: NZ_CP072024_1_1844

3. 4-Guanidinobutanamide amidohydrolase, EC 3.5.1.4
   H2O + 4-Guanidinobutanamide => NH3 + 4-Guanidinobutanoate  (cytosol)
   Genes: NZ_CP072024_1_1961

4. 4-Guanidinobutanoate amidinohydrolase, EC 3.5.3.7
   H2O + 4-Guanidinobutanoate => GABA + Urea  (cytosol)

5. 2-phenylacetamide amidohydrolase, EC 3.5.1.4
   H2O + H+ + 2-Phenylacetamide => NH3 + PACT  (cytosol)
   Genes: NZ_CP072024_1_1961

6. Indole-3-acetamide amidohydrolase, EC 3.5.1.4
   H2O + Indole-3-acetamide => NH3 + Indoleacetate  (cytosol)
   Genes: NZ_CP072024_1_1961

7. AMID5, EC 3.5.1.4
   H2O + Acrylamide => NH3 + Acrylate  (cytosol)
   Genes: NZ_CP072024_1_1961

8. Acylamide aminohydrolase, EC 3.5.1.4
   H2O + Benzamide => NH3 + Benzoate  (cytosol)
   Genes: NZ_CP072024_1_1961

9. Monocarboxylic acid amide amidohydrolase, EC 3.5.1.4
   H2O + Monocarboxylic acid amide => NH3 + Carboxylic acid  (cytosol)
   Genes: NZ_CP072024_1_1961

Genes: NZ_CP072024_1_1961, NZ_CP072024_1_1844